# Cardiolipin Biosynthesis CL(22:5(4Z,7Z,10Z,13Z,16Z)/20:3(11Z,14Z,17Z)/16:0/16:0) (SMP0249164)

Organism: Homo sapiens
Category: Metabolite Pathway / Metabolic

## Summary
Cardiolipin (CL) is an important component of the inner mitochondrial membrane where it constitutes about 20% of the total lipid composition. It is essential for the optimal function of numerous enzymes that are involved in mitochondrial energy metabolism (Wikipedia). Cardiolipin biosynthesis occurs mainly in the mitochondria, but there also exists an alternative synthesis route for CDP-diacylglycerol that takes place in the endoplasmic reticulum. This second route may supplement this pathway. All membrane-localized enzymes are coloured dark green in the image. First, dihydroxyacetone phosphate (or glycerone phosphate) from glycolysis is used by the cytosolic enzyme glycerol-3-phosphate dehydrogenase [NAD(+)] to synthesize sn-glycerol 3-phosphate. Second, the mitochondrial outer membrane enzyme glycerol-3-phosphate acyltransferase esterifies an acyl-group to the sn-1 position of sn-glycerol 3-phosphate to form 1-acyl-sn-glycerol 3-phosphate (lysophosphatidic acid or LPA). Third, the enzyme 1-acyl-sn-glycerol-3-phosphate acyltransferase converts LPA into phosphatidic acid (PA or 1,2-diacyl-sn-glycerol 3-phosphate) by esterifying an acyl-group to the sn-2 position of the glycerol backbone. PA is then transferred to the inner mitochondrial membrane to continue cardiolipin synthesis. Fourth, magnesium-dependent phosphatidate cytidylyltransferase catalyzes the conversion of PA into CDP-diacylglycerol. Fifth, CDP-diacylglycerol--glycerol-3-phosphate 3-phosphatidyltransferase synthesizes phosphatidylglycerophosphate (PGP). Sixth, phosphatidylglycerophosphatase and protein-tyrosine phosphatase dephosphorylates PGP to form phosphatidylglycerol (PG). Last, cardiolipin synthase catalyzes the synthesis of cardiolipin by transferring a phosphatidyl group from a second CDP-diacylglycerol to PG. It requires a divalent metal cation cofactor.

## Reactions among these elements
1. Dihydroxyacetone phosphate + NADH => Glycerol 3-phosphate + NAD; enzyme: Glycerol-3-phosphate dehydrogenase [NAD(+)], cytoplasmic (GPD1)
2. Osbondoyl-CoA + Glycerol 3-phosphate => Coenzyme A + LysoPA(22:5(4Z,7Z,10Z,13Z,16Z)/0:0); enzyme: Glycerol-3-phosphate acyltransferase (GPAM)

## Proteins
Glycerol-3-phosphate dehydrogenase [NAD(+)], cytoplasmic (GPD1, P21695); 1-Acyl-sn-glycerol-3-phosphate acyltransferase epsilon (AGPAT5, Q9NUQ2); Phosphatidate cytidylyltransferase 2 (CDS2, O95674); CDP-diacylglycerol--glycerol-3-phosphate 3-phosphatidyltransferase, mitochondrial (PGS1, Q32NB8); Phosphatidylglycerophosphatase and protein-tyrosine phosphatase 1 (PTPMT1, Q8WUK0); Cardiolipin synthase (CRLS1, Q9UJA2); Glycerol-3-phosphate acyltransferase

## Genes in the diagram
GPAM

## Metabolites
CDP-DG(16:0/16:0); Coenzyme A; Cytidine monophosphate; Cytidine triphosphate; Dihydroxyacetone phosphate; Eicosatrienoyl-CoA; Glycerol 3-phosphate; Hydrogen Ion; LysoPA(22:5(4Z,7Z,10Z,13Z,16Z)/0:0); NAD; NADH; Osbondoyl-CoA; PG(16:0/16:0); Phosphate; Pyrophosphate; Water

## References
PMID 16678169, PMID 21173190, PMID 22409430, PMID 16460752, PMID 24549054, PMID 7772607, PMID 14702039, PMID 17974005